One subsystem of KBase model GCF_000192745.1, a genome-scale metabolic model of Polymorphum gilvum SL003B-26A1: 3 reactions and 4 genes.
The model file names no subsystems; reactions are grouped by the subsystem or pathway that their identifiers have in BiGG, VMH, KEGG or MetaCyc, so a group may be only a fragment of its pathway.

1. AMP,sulfite:thioredoxin-disulfide oxidoreductase(adenosine-5'-phosphosulfate-forming), EC 1.8.4.10
   APS + trdrd → AMP + H+ + Sulfite + trdox  (cytosol)
   Genes: SL003B_RS17815

2. hydrogen-sulfide:NADP+ oxidoreductase, EC 1.8.1.2, 1.8.2.2
   3 H2O + 3 NADP + H2S ⇌ 3 NADPH + 3 H+ + Sulfite  (cytosol)
   Genes: SL003B_RS17820 and SL003B_RS20295 and SL003B_RS12985

3. adenosine 3',5'-bisphosphate,sulfite:oxidized-thioredoxin oxidoreductase (3'-phosphoadenosine-5'-phosphosulfate -forming), EC 1.8.4.8
   3-phosphoadenylylsulfate + trdrd → Adenosine 3-5-bisphosphate + H+ + Sulfite + trdox  (cytosol)
   Genes: SL003B_RS17815

Genes: SL003B_RS17815, SL003B_RS17820, SL003B_RS20295, SL003B_RS12985

Subsystem: Sulfur metabolism